SRR9220585.asm1 (Gibbons-Lab/2021_microbiome_course_data): Energy Metabolism
Organism: an organism or community that the file does not name
7 reactions and 17 genes.
The model file names no subsystems; reactions are grouped by the subsystem or pathway that their identifiers have in BiGG, VMH, KEGG or MetaCyc, so a group may be only a fragment of its pathway.

1. Cytochrome-c oxidase (2 protons translocated) periplasm, EC 1.9.3.1
   2 Ferrocytochrome C [cytosol] + 4 H+ [cytosol] + 0.5 O2 [cytosol] => 2 Ferricytochrome c [cytosol] + H2O [cytosol] + 2 H+ [periplasm]
   Genes: k141_1990_83 and k141_1990_84

2. Cytochrome b Cytochrome c electron transfer
   Ferricytochrome c + Ferrocytochrome c C42H53FeN8O6S2 <=> Ferricytochrome b + Ferrocytochrome C  (cytosol)
   Genes: k141_1896_9

3. Cytochrome b Menaquinone oxidoreductase
   2 Ferricytochrome b [cytosol] + Menaquinol 8 [cytosol] => 2 Ferrocytochrome c C42H53FeN8O6S2 [cytosol] + 2 H+ [periplasm] + Menaquinone 8 [cytosol]
   Genes: k141_10_59

4. Menaquinone:FAD oxidoreductase
   FADH2 + Menaquinone 8 => FAD + Menaquinol 8  (cytosol)
   Genes: k141_1373_2 or k141_2043_59 or (k141_10_86 and k141_1373_2) or (k141_1823_3 and k141_2043_59)

5. Menaquinone cytochrome oxidoreductase (periplasmic) 3 proton translocated / 2e-
   2 Ferricytochrome c [cytosol] + H+ [cytosol] + Menaquinol 8 [cytosol] => 2 Ferrocytochrome C [cytosol] + 3 H+ [periplasm] + Menaquinone 8 [cytosol]
   Genes: k141_360_27

6. Formate Dehydrogenase (menaquinone-8) (periplasm) 2 protons, EC 1.2.2.1
   Formate [periplasm] + 3 H+ [cytosol] + Menaquinone 8 [cytosol] => CO2 [periplasm] + 2 H+ [periplasm] + Menaquinol 8 [cytosol]
   Genes: k141_580_21 and k141_580_22

7. Hydrogenase (menaquinone8: 2 protons)
   Hydrogen [cytosol] + 2 H+ [cytosol] + Menaquinone 8 [cytosol] => 2 H+ [extracellular space] + Menaquinol 8 [cytosol]
   Genes: k141_1026_2 and k141_1313_96 and k141_1726_273 and k141_1726_274 and k141_1726_291 and k141_40_72